Pentose phosphate pathway in Lacticaseibacillus rhamnosus
Subsystem of Lactobacillus rhamnosus strain Lrh5 (Tjmoutinho/Lactobacillus), a genome-scale metabolic model of Lacticaseibacillus rhamnosus. It holds 18 reactions and 23 genes.
The model file names no subsystems; reactions are grouped by the subsystem or pathway that their identifiers have in BiGG, VMH, KEGG or MetaCyc, so a group may be only a fragment of its pathway.

1. beta-D-Glucose:NAD+ 1-oxoreductase (rxn01108_c), EC 1.1.1.118, 1.1.1.47
   NAD + beta-D-Glucose ⇌ NADH + H+ + Gluconolactone  (cytosol)
   Genes: 47715_._154_._peg_._1435 or 47715_._154_._peg_._1435

2. beta-D-Glucose:NADP+ 1-oxoreductase (rxn01109_c), EC 1.1.1.119, 1.1.1.47
   NADP + beta-D-Glucose ⇌ NADPH + H+ + Gluconolactone  (cytosol)
   Genes: 47715_._154_._peg_._1435 or 47715_._154_._peg_._1435

3. ATP:D-ribose 5-phosphotransferase (rxn00772_c), EC 2.7.1.15
   ATP + D-Ribose ⇌ ADP + H+ + ribose-5-phosphate  (cytosol)
   Genes: 47715_._154_._peg_._2269 or 47715_._154_._peg_._2274

4. ATP:D-ribose-5-phosphate diphosphotransferase (rxn00770_c), EC 2.7.6.1
   ATP + ribose-5-phosphate ⇌ AMP + H+ + PRPP  (cytosol)
   Genes: 47715_._154_._peg_._1775 or 47715_._154_._peg_._216

5. D-Ribose 1,5-phosphomutase (rxn00778_c), EC 5.4.2.2, 5.4.2.7
   Ribose 1-phosphate ⇌ ribose-5-phosphate  (cytosol)
   Genes: 47715_._154_._peg_._14 or 47715_._154_._peg_._1875

6. ATP:2-dehydro-3-deoxy-D-gluconate 6-phosphotransferase (rxn01123_c), EC 2.7.1.178, 2.7.1.45
   ATP + 2-keto-3-deoxygluconate ⇌ ADP + H+ + 2-Keto-3-deoxy-6-phosphogluconate  (cytosol)
   Genes: 47715_._154_._peg_._2262 or 47715_._154_._peg_._943

7. 2-dehydro-3-deoxy-D-gluconate-6-phosphate D-glyceraldehyde-3-phosphate-lyase (rxn03884_c), EC 4.1.2.-, 4.1.2.14
   2-Keto-3-deoxy-6-phosphogluconate ⇌ Pyruvate + Glyceraldehyde3-phosphate  (cytosol)
   Genes: (47715_._154_._peg_._1259 or 47715_._154_._peg_._526 or 47715_._154_._peg_._534) and (47715_._154_._peg_._1259 or 47715_._154_._peg_._534)

8. sedoheptulose-7-phosphate:D-glyceraldehyde-3-phosphate glyceronetransferase (rxn01333_c), EC 2.2.1.2
   Glyceraldehyde3-phosphate + Sedoheptulose7-phosphate ⇌ D-fructose-6-phosphate + D-Erythrose4-phosphate  (cytosol)
   Genes: 47715_._154_._peg_._1235

9. 2-deoxy-D-ribose-5-phosphate acetaldehyde-lyase (D-glyceraldehyde-3-phosphate-forming) (rxn00784_c), EC 4.1.2.4
   deoxyribose-5-phosphate ⇌ Acetaldehyde + Glyceraldehyde3-phosphate  (cytosol)
   Genes: 47715_._154_._peg_._102 or 47715_._154_._peg_._13

10. ATP:(R)-glycerate 2-phosphotransferase (rxn08647_c), EC 2.7.1.-, 2.7.1.165, 2.7.1.31
   ATP + Glycerate ⇌ ADP + H+ + 2-Phospho-D-glycerate  (cytosol)
   Genes: 47715_._154_._peg_._2436

11. 2-Deoxy-D-ribose 1-phosphate 1,5-phosphomutase (rxn01986_c), EC 5.4.2.7
   deoxyribose-1-phosphate ⇌ deoxyribose-5-phosphate  (cytosol)
   Genes: 47715_._154_._peg_._14

12. Deoxyribokinase (rxn01987_c), EC 2.7.1.15
   ADP + H+ + deoxyribose-5-phosphate ⇌ ATP + Thyminose  (cytosol)
   Genes: 47715_._154_._peg_._2269 or 47715_._154_._peg_._2274

13. ATP:D-Gluconate 6-phosphotransferase (rxn01275_c), EC 2.7.1.12
   ATP + GLCN ⇌ ADP + H+ + 6-Phospho-D-gluconate  (cytosol)
   Genes: 47715_._154_._peg_._651 or 47715_._154_._peg_._651

14. 6-Phospho-D-gluconate:NADP+ 2-oxidoreductase (decarboxylating) (rxn01115_c), EC 1.1.1.351, 1.1.1.44
   NADP + 6-Phospho-D-gluconate → NADPH + CO2 + D-Ribulose5-phosphate  (cytosol)
   Genes: 47715_._154_._peg_._1688 or 47715_._154_._peg_._652

15. D-Ribulose-5-phosphate 3-epimerase (rxn01116_c), EC 5.1.3.1
   D-Ribulose5-phosphate ⇌ D-Xylulose5-phosphate  (cytosol)
   Genes: 47715_._154_._peg_._2564

16. D-Xylulose 5-phosphate D-glyceraldehyde-3-phosphate-lyase (adding phosphate; acetyl-phosphate-forming) (rxn01187_c), EC 4.1.2.22, 4.1.2.9
   Phosphate + D-Xylulose5-phosphate → H2O + Glyceraldehyde3-phosphate + Acetylphosphate  (cytosol)
   Genes: 47715_._154_._peg_._2658

17. beta-D-Glucose-6-phosphate:NADP+ 1-oxoreductase (rxn01975_c), EC 1.1.1.49
   NADP + beta-D-Glucose 6-phosphate ⇌ NADPH + H+ + 6-phospho-D-glucono-1-5-lactone  (cytosol)
   Genes: 47715_._154_._peg_._1629

18. 6-Phospho-D-glucono-1,5-lactone lactonohydrolase (rxn01476_c), EC 3.1.1.31
   H2O + 6-phospho-D-glucono-1-5-lactone → H+ + 6-Phospho-D-gluconate  (cytosol)
   Genes: 47715_._154_._peg_._1734

Genes: 47715_._154_._peg_._1435, 47715_._154_._peg_._1259, 47715_._154_._peg_._526, 47715_._154_._peg_._534, 47715_._154_._peg_._2269, 47715_._154_._peg_._2274, 47715_._154_._peg_._2262, 47715_._154_._peg_._943, 47715_._154_._peg_._2564, 47715_._154_._peg_._2436, 47715_._154_._peg_._1734, 47715_._154_._peg_._1235, 47715_._154_._peg_._14, 47715_._154_._peg_._102, 47715_._154_._peg_._13, 47715_._154_._peg_._1775, 47715_._154_._peg_._216, 47715_._154_._peg_._1688, 47715_._154_._peg_._652, 47715_._154_._peg_._2658, 47715_._154_._peg_._651, 47715_._154_._peg_._1629, 47715_._154_._peg_._1875